AGORA2 Clostridium perfringens F262: Purine catabolism
Organism: Clostridium perfringens F262
17 reactions and 26 genes.

- 5-amino-1-(5-phospho-D-ribosyl)imidazole-4-carboxylate + H+ → 5-amino-1-(5-phospho-D-ribosyl)imidazole + CO2 in the cytosol. 5aizc decarboxylase (EC 4.1.1.21), encoded by (unknown gene and HA1_RS03400) or HA1_RS03400. MetaNetX MNXR81638.
- 5-Hydroxyisourate + H2O ⇌ 5-Hydroxy-2-oxo-4-ureido-2,5-dihydro-1H-imidazole-5-carboxylate + H+ in the cytosol. 5-Hydroxyisourate amidohydrolase, encoded by WP_003481261.1 or HA1_RS07140.
- 5-Hydroxy-2-oxo-4-ureido-2,5-dihydro-1H-imidazole-5-carboxylate + H+ → Allantoin + CO2 in the cytosol. 2-oxo-4-hydroxy-4-carboxy-5-ureidoimidazoline decarboxylase (EC 4.1.1.97), encoded by WP_003480055.1 or WP_003481132.1. MetaNetX MNXR81788.
- Adenosine + H2O + H+ → Inosine + Ammonium in the cytosol. Adenosine Deaminase (EC 3.5.4.4), encoded by WP_003482448.1 or HA1_RS14280. Rhea 24411; KEGG R01560; MetaNetX MNXR95432.
- Inosine + phosphate ⇌ Hypoxanthine + alpha-D-Ribose 1-phosphate in the cytosol. Purine-Nucleoside Phosphorylase (Inosine) (EC 2.4.2.1, 2.4.2.15), encoded by (HA1_RS08450 or HA1_RS14225 or HA1_RS01960) or (WP_003481526.1 or WP_003480101.1 or I6G60_RS02520 [WP_003456857.1]) or WP_003480098.1. Rhea 27649; KEGG R01863; MetaNetX MNXR103347.
- Deoxyinosine + phosphate ⇌ 2-Deoxy-D-ribose 1-phosphate + Hypoxanthine in the cytosol. Purine-Nucleoside Phosphorylase (Deoxyinosine) (EC 2.4.2.1, 2.4.2.4), encoded by (HA1_RS01960 or HA1_RS14225 or HA1_RS08450) or (I6G60_RS02520 [WP_003456857.1] or WP_003481526.1 or WP_003480101.1). Rhea 27753; KEGG R02748; MetaNetX MNXR103348.
- 2-deoxyadenosine + phosphate ⇌ 2-Deoxy-D-ribose 1-phosphate + Adenine in the cytosol. Purine-Nucleoside Phosphorylase (Deoxyadenosine) (EC 2.4.2.1), encoded by (HA1_RS08450 or HA1_RS14225 or HA1_RS01960) or (I6G60_RS02520 [WP_003456857.1] or WP_003480101.1 or WP_003481526.1). Rhea 27745; KEGG R02557; MetaNetX MNXR103344.
- Deoxyguanosine + phosphate ⇌ 2-Deoxy-D-ribose 1-phosphate + Guanine in the cytosol. Purine-Nucleoside Phosphorylase (Deoxyguanosine) (EC 2.4.2.1, 2.4.2.4), encoded by (HA1_RS14225 or HA1_RS08450 or HA1_RS01960) or (I6G60_RS02520 [WP_003456857.1] or WP_003481526.1 or WP_003480101.1). Rhea 27741; KEGG R01969; MetaNetX MNXR103346.
- Guanine + H2O + H+ → Ammonium + Xanthine in the cytosol. Guanine Deaminase (EC 3.5.4.3), encoded by WP_003482448.1 or HA1_RS14280. Rhea 14668; KEGG R01676; MetaNetX MNXR100464.
- 5-Phospho-alpha-D-ribose 1-diphosphate + Xanthine → Diphosphate + Xanthosine 5-phosphate in the cytosol. xanthine phosphoribosyltransferase (EC 2.4.2.22, 2.4.2.8), encoded by 883064.3.1566.peg or 883064.3.317.peg. KEGG R02142; MetaNetX MNXR105243.
- Diphosphate + Xanthosine 5-phosphate ⇌ 5-Phospho-alpha-D-ribose 1-diphosphate + Xanthine in the cytosol. Xanthine phosphoribosyltransferase, reversible (EC 2.4.2.22, 2.4.2.8), encoded by (HA1_RS11220 or HA1_RS14085) or (HA1_RS07675 or HA1_RS01620). MetaNetX MNXR70076.
- H2O + O2 + Xanthine → Hydrogen peroxide + Urate in the cytosol. Xanthine:Oxygen Oxidoreductase (EC 1.17.3.2), encoded by WP_034823766.1. MetaNetX MNXR5352.
- phosphate + Urate-3-ribonucleoside ⇌ alpha-D-Ribose 1-phosphate + Urate in the cytosol. Urate-3-ribonucleoside:orthophosphate D-ribosyltransferase, encoded by HA1_RS10455 or WP_003458658.1.
- Nebularine + phosphate ⇌ Purine + alpha-D-Ribose 1-phosphate in the cytosol. Purine nucleoside:orthophosphate ribosyltransferase, encoded by I6G60_RS02520 [WP_003456857.1] or WP_003481526.1 or WP_003480101.1.
- Guanosine + phosphate ⇌ Guanine + alpha-D-Ribose 1-phosphate in the cytosol. Purine-Nucleoside Phosphorylase (Guanosine) (EC 2.4.2.1, 2.4.2.15), encoded by (HA1_RS01960 or HA1_RS08450 or HA1_RS14225) or (WP_003481526.1 or WP_003480101.1 or I6G60_RS02520 [WP_003456857.1]) or WP_003480098.1. Rhea 13236; KEGG R02147; MetaNetX MNXR103345.
- Adenosine + H2O → Adenine + D-ribose in the cytosol. adenosine hydrolase (EC 3.2.2.8), encoded by HA1_RS03355. MetaNetX MNXR68287.
- H2O + IMP → Inosine + phosphate in the cytosol. 5-Nucleotidase (IMP) (EC 3.1.3.5, 3.1.3.99), encoded by HA1_RS11175 or HA1_RS11170. Rhea 27721; KEGG R01126; MetaNetX MNXR102030.